One subsystem of SRR9206496.asm1 (Gibbons-Lab/2021_microbiome_course_data), a genome-scale metabolic model of an organism or community that the file does not name: 4 reactions and 2 genes.
The model file names no subsystems; reactions are grouped by the subsystem or pathway that their identifiers have in BiGG, VMH, KEGG or MetaCyc, so a group may be only a fragment of its pathway.

1. Alpha-glucuronidase, de-branching xylan
   H2O + Xylan (4 backbone units, 1 glcur side chain) ⇌ D-Glucuronate + Xylotetraose  (cytosol)
   MetaNetX MNXR100232

2. Exo-xylosidase
   3 H2O + Xylotetraose ⇌ 4 D-Xylose  (cytosol)
   Genes: k141_126_170 or k141_144_111
   MetaNetX MNXR105258

3. Exo-xylosidase
   2 H2O + Xylotriose ⇌ 3 D-Xylose  (cytosol)
   Genes: k141_126_170 or k141_144_111
   MetaNetX MNXR105259

4. Exo-xylosidase
   H2O + Xylobiose ⇌ 2 D-Xylose  (cytosol)
   Genes: k141_126_170 or k141_144_111
   MetaNetX MNXR105260

Genes: k141_126_170, k141_144_111

Subsystem: Xylan Metabolism